ModelinRefCondition_pgp183_9_12_15_c (bgoli/cbmpy-dev): Arginine and proline metabolism
Organism: an organism or community that the file does not name
34 reactions.
The model file names no subsystems; reactions are grouped by the subsystem or pathway that their identifiers have in BiGG, VMH, KEGG or MetaCyc, so a group may be only a fragment of its pathway.

1. L-hydroxyproline reductase (NADP) (HPROb), EC 1.5.1.12, 1.5.1.2
   2 H+ + Nicotinamide adenine dinucleotide phosphate - reduced + L-1-Pyrroline-3-hydroxy-5-carboxylate ⇌ Nicotinamide adenine dinucleotide phosphate + trans-4-Hydroxy-L-proline  (cytosol)

2. L-hydroxyproline reductase (NAD) (HPROa), EC 1.5.1.12, 1.5.1.2
   2 H+ + Nicotinamide adenine dinucleotide - reduced + L-1-Pyrroline-3-hydroxy-5-carboxylate ⇌ Nicotinamide adenine dinucleotide + trans-4-Hydroxy-L-proline  (cytosol)

3. L-Proline,2-oxoglutarate:oxygen oxidoreductase (4-hydroxylating) (ER) (PROAKGOX1r), EC 1.14.11, 1.14.11.2
   O2 + L-Proline + 2-Oxoglutarate ⇌ Succinate + CO2 + trans-4-Hydroxy-L-proline  (cytosol)

4. Carbamate kinase (CBMK)
   ATP + CO2 + Ammonium → ADP + 2 H+ + Carbamoyl phosphate  (cytosol)

5. ornithine carbamoyltransferase (OCBT), EC 2.1.3.3
   Carbamoyl phosphate + Ornithine ⇌ H+ + Phosphate + L-Citrulline  (cytosol)

6. argininosuccinate synthase (ARGSS), EC 6.3.4.5
   ATP + L-Aspartate + L-Citrulline → H+ + Diphosphate + AMP + N(omega)-(L-Arginino)succinate  (cytosol)

7. argininosuccinate lyase (ARGSL), EC 4.3.2.1
   N(omega)-(L-Arginino)succinate ⇌ Fumarate + L-Arginine  (cytosol)

8. arginine decarboxylase (ARGDC), EC 4.1.1.19
   H+ + L-Arginine → CO2 + Agmatine  (cytosol)

9. agmatinase (AGMT), EC 3.5.3.11
   H2O + Agmatine → Putrescine + Urea  (cytosol)

10. spermidine synthase (SPMS), EC 2.5.1.16
   Putrescine + S-Adenosylmethioninamine → H+ + 5-Methylthioadenosine + Spermidine  (cytosol)

11. 5'-methylthioadenosine phosphorylase (MTAP), EC 2.4.2.28
   Phosphate + 5-Methylthioadenosine → Adenine + 5-Methylthio-5-deoxy-D-ribose 1-phosphate  (cytosol)

12. 5-methylthioribose-1-phosphate isomerase (MTRI), EC 5.3.1.23
   5-Methylthio-5-deoxy-D-ribose 1-phosphate → 5-Methylthio-5-deoxy-D-ribulose 1-phosphate  (cytosol)

13. amidase (AMID), EC 3.5.1.4
   H2O + 4-Guanidinobutanamide → Ammonium + 4-Guanidinobutanoate  (cytosol)

14. 4 Guanidinobutanoate (GDBTALDH), EC 1.2.1.54
   4-Guanidinobutanal + Nicotinamide adenine dinucleotide + H2O ⇌ 4-Guanidinobutanoate + Nicotinamide adenine dinucleotide - reduced + H+  (cytosol)

15. 4-Guanidinobutanoate amidinohydrolase (GUDBUTNAH), EC 3.5.3.7
   4-Guanidinobutanoate + H2O → 4-Aminobutanoate + Urea  (cytosol)

16. 4-aminobutyrate transaminase (ABTA), EC 2.6.1.19
   4-Aminobutanoate + 2-Oxoglutarate → L-Glutamate + Succinic semialdehyde  (cytosol)

17. N-acetylglutamate synthase (ACGS), EC 2.3.1.1
   Acetyl-CoA + L-Glutamate → H+ + N-Acetyl-L-glutamate + Coenzyme A  (cytosol)

18. acetylglutamate kinase (ACGK), EC 2.7.2.8
   ATP + N-Acetyl-L-glutamate → ADP + N-Acetyl-L-glutamyl 5-phosphate  (cytosol)

19. N-acetyl-g-glutamyl-phosphate reductase (AGPR), EC 1.2.1.38
   Nicotinamide adenine dinucleotide phosphate + Phosphate + N-Acetyl-L-glutamate 5-semialdehyde ⇌ H+ + Nicotinamide adenine dinucleotide phosphate - reduced + N-Acetyl-L-glutamyl 5-phosphate  (cytosol)

20. acetylornithine transaminase (ACOTA), EC 2.6.1.11
   N2-Acetyl-L-ornithine + 2-Oxoglutarate ⇌ L-Glutamate + N-Acetyl-L-glutamate 5-semialdehyde  (cytosol)

21. glutamate 5-kinase (GLU5K), EC 2.7.2.11
   ATP + L-Glutamate → ADP + L-Glutamate 5-phosphate  (cytosol)

22. glutamate-5-semialdehyde dehydrogenase (G5SD), EC 1.2.1.41
   H+ + Nicotinamide adenine dinucleotide phosphate - reduced + L-Glutamate 5-phosphate → Nicotinamide adenine dinucleotide phosphate + Phosphate + L-Glutamate 5-semialdehyde  (cytosol)

23. L-glutamate 5-semialdehyde dehydratase (spontaneous) (G5SADs)
   L-Glutamate 5-semialdehyde → H+ + H2O + 1-Pyrroline-5-carboxylate  (cytosol)

24. pyrroline-5-carboxylate reductase(nadph) (P5CR), EC 1.5.1.2
   2 H+ + Nicotinamide adenine dinucleotide phosphate - reduced + 1-Pyrroline-5-carboxylate → Nicotinamide adenine dinucleotide phosphate + L-Proline  (cytosol)

25. Proline dehydrogenase (PROD2), EC 1.5.-.-, 1.5.99.8
   Flavin adenine dinucleotide oxidized [cytosol] + L-Proline [cytosol] → H+ [cytosol] + FADH2 [extracellular space] + 1-Pyrroline-5-carboxylate [cytosol]

26. 1-pyrroline-5-carboxylate dehydrogenase (P5CD), EC 1.2.1.88, 1.5.1.12
   Nicotinamide adenine dinucleotide + 2 H2O + 1-Pyrroline-5-carboxylate → H+ + Nicotinamide adenine dinucleotide - reduced + L-Glutamate  (cytosol)

27. pyrroline-5-carboxylate reductase(nadh) (P5CRx), EC 1.5.1.2, 1.5.99.8
   2 H+ + Nicotinamide adenine dinucleotide - reduced + 1-Pyrroline-5-carboxylate → Nicotinamide adenine dinucleotide + L-Proline  (cytosol)

28. N4-Acetylaminobutanal_NAD+ oxidoreductase (NABTNO), EC 1.2.1.3
   Nicotinamide adenine dinucleotide + H2O + N4-Acetylaminobutanal → 2 H+ + Nicotinamide adenine dinucleotide - reduced + 4-Acetamidobutanoate  (cytosol)

29. ornithine transaminase (ORNTA), EC 2.6.1.13
   2-Oxoglutarate + Ornithine → L-Glutamate + L-Glutamate 5-semialdehyde  (cytosol)

30. Aminobutyraldehyde dehydrogenase (ABUTD), EC 1.2.1.-, 1.2.1.19, 1.2.1.3
   Nicotinamide adenine dinucleotide + H2O + 4-Aminobutanal → 2 H+ + Nicotinamide adenine dinucleotide - reduced + 4-Aminobutanoate  (cytosol)

31. adenosylmethionine decarboxylase (ADMDC), EC 4.1.1.50
   H+ + S-Adenosyl-L-methionine → CO2 + S-Adenosylmethioninamine  (cytosol)

32. carbamoyl-phosphate synthase (glutamine-hydrolysing) (CBPS), EC 6.3.5.5
   2 ATP + H2O + Bicarbonate + L-Glutamine → 2 ADP + 2 H+ + Phosphate + L-Glutamate + Carbamoyl phosphate  (cytosol)

33. L-1-pyrroline-3-hydroxy-5-carboxylate dehydrogenase (PHCD), EC 1.2.1.88, 1.5.1, 1.5.1.12
   Nicotinamide adenine dinucleotide + 2 H2O + L-1-Pyrroline-3-hydroxy-5-carboxylate → H+ + Nicotinamide adenine dinucleotide - reduced + L-erythro-4-Hydroxyglutamate  (cytosol)

34. L-erythro-4-Hydroxyglutamate_2-oxoglutarate aminotransferase (EHGLAT), EC 2.6.1.23
   2-Oxoglutarate + L-erythro-4-Hydroxyglutamate → L-Glutamate + 4-Hydroxy-2-oxoglutarate  (cytosol)